Valine, leucine, and isoleucine metabolism in Homo sapiens
Subsystem of blankName (saracardoso/Metabolic_Models), a genome-scale metabolic model of Homo sapiens. It holds 52 reactions and 48 genes.

reaction | equation | compartment | EC | gene rule | PMID
MAR03747 | AKG + valine -> 3-methyl-2-oxobutyrate + glutamate | cytosol | 2.6.1.42 | BCAT1 | -
Formation of 2-Hydroxy-Isovalerate | 3-methyl-2-oxobutyrate + H+ + NADH <-> NAD+ + 2-Hydroxy-Isovalerate | cytosol | 1.1.1.27 | (LDHB and LDHA) or LDHB or LDHA or UEVLD or LDHC or LDHAL6A or LDHAL6B | 1429566
MAR03777 | AKG + isoleucine -> 2-oxo-3-methylvalerate + glutamate | cytosol | 2.6.1.42 | BCAT1 | -
Formation of 2-Hydroxy-3-Methyl-Valerate | 2-oxo-3-methylvalerate + H+ + NADH -> NAD+ + 2-Hydroxy-3-Methyl-Valerate | cytosol | 1.1.1.27 | (LDHB and LDHA) or LDHB or LDHA or UEVLD or LDHC or LDHAL6A or LDHAL6B | 1429566 Closed in the default model.
MAR04797 | 2-methyl-3-oxopropanoate + H2O + NAD+ -> 2 H+ + methylmalonate + NADH | cytosol | 1.2.1.3 | ALDH3A2 or ALDH2 or ALDH1B1 or ALDH9A1 or ALDH7A1 | 10947204, 10989432, 1527093, 16683190, 8120000, 8155713, 8634152, 9787093 Closed in the default model.
MAR06923 | AKG + leucine -> 4-methyl-2-oxopentanoate + glutamate | cytosol | 2.6.1.42, 2.6.1.6 | BCAT1 | -
MAR06924 | 4-methyl-2-oxopentanoate + O2 -> beta-hydroxy-beta-methylbutyrate + CO2 | cytosol | 1.13.11.- | ALOXE3 or ALOX12B or IDO2 | 11027593, 11027593, 11027593, 11027593
MAR03769 | 3-methylcrotonyl-CoA + ubiquinol <-> isovaleryl-CoA + ubiquinone | mitochondria | 1.3.8.4 | IVD | 3597357, 9214289
MAR03773 | 3-methylcrotonyl-CoA + ATP + HCO3- -> 3-methylglutaconyl-CoA + ADP + H+ + Pi | mitochondria | 6.4.1.4 | MCCC1 and MCCC2 | 11401427
MAR03775 | 3-methylglutaconyl-CoA + H2O <-> HMG-CoA | mitochondria | 4.2.1.18 | AUH | 3071703
Formation of 3-Methyl-Glutaconate | 3-methylglutaconyl-CoA + H2O -> CoA + H+ + 3-Methyl-Glutaconate | mitochondria | - | - | 7603789 Closed in the default model.
MAR03790 | 2-methyl-3-oxopropanoate + H2O + O2 -> H+ + H2O2 + methylmalonate | cytosol | 1.2.3.1 | AOX1 | 11569919, 16143537 Closed in the default model.
Glycine N-Acyltransferase, Phenylacetate | glycine + phenylacetyl-CoA -> CoA + H+ + Phenylacetylglycine_phacgly | cytosol | 2.3.1.13 | - | - Closed in the default model.
Formation of 3-Hydroxy-3-Methyl-Glutarate | H2O + HMG-CoA -> CoA + H+ + 3-Hydroxy-3-Methyl-Glutarate | cytosol | - | - | 11755680, 20470824
Formation of 3-Methyl-Glutarate | H+ + NADPH + 3-Methyl-Glutaconate -> NADP+ + 3-Methyl-Glutarate | cytosol | - | - | 20882351, 21050883 Closed in the default model.
Formation of 3-Hydroxy-Isovalerate | H2O + 3-Hydroxyisovaleryl Coenzyme A -> CoA + H+ + 3-Hydroxyisovaleric Acid | mitochondria | - | - | 4684367, 7116632 Closed in the default model.
MAR03206 | 2-methylacetoacetyl-CoA + CoA -> acetyl-CoA + propanoyl-CoA | mitochondria | 2.3.1.16 | HADHA and HADHB and ACAA2 | 10064897, 1121274, 15043762, 2575092, 6378901, 7958339
Acetylation of Isoleucine | acetyl-CoA + isoleucine -> CoA + H+ + Acetyl Isoleucine (Chemspider Id: 9964364) | mitochondria | - | - | 24816252 Closed in the default model.
Acetylation of Leucine | acetyl-CoA + leucine -> CoA + H+ + N-Acetylleucine | mitochondria | - | - | 24816252 Closed in the default model.
MAR03208 | ATP + HCO3- + propanoyl-CoA -> ADP + H+ + methylmalonyl-CoA + Pi | mitochondria | 6.4.1.3 | PCCB and PCCA | 2740237, 6765947
MAR03213 | methylmalonyl-CoA -> (R)-methylmalonyl-CoA | mitochondria | 5.1.99.1 | MCEE | 11481338, 2862845, 3071715, 13934211, 11481338
MAR03215 | (R)-methylmalonyl-CoA -> succinyl-CoA | mitochondria | 5.4.99.2 | MMUT | 2453061, 6124211, 9285782
MAR08787 | H+ + methylmalonyl-CoA -> CO2 + propanoyl-CoA | mitochondria | 4.1.1.9 | MLYCD | -
MAR03211 | propanoyl-CoA + ubiquinone -> acrylyl-CoA + ubiquinol | mitochondria | 1.3.8.7 | ACADM | 10502673, 3597357, 4062874
MAR03796 | AMP + H+ + propanoyl-CoA -> CoA + propinol adenylate | mitochondria | 6.2.1.1, 6.2.1.17 | ACSS3 or ACSS2 or ACSS1 | 10843999, 1924964, 2009071, 2884217, 7341659 Closed in the default model.
(S)-Methylmalonyl Coenzyme A Hydrolase | H2O + methylmalonyl-CoA -> CoA + H+ + methylmalonate | mitochondria | 3.1.2.17 | - | 3071714, 6885824 Closed in the default model.
MAR03763 | CoA + H+ + methylmalonate -> (R)-methylmalonyl-CoA + H2O | mitochondria | 3.1.2.17, 1.2.1.18 | ALDH6A1 | 3071714, 6885824
MAR03744 | AKG + valine -> 3-methyl-2-oxobutyrate + glutamate | mitochondria | 2.6.1.42 | BCAT2 | 12234469, 12504794, 8938168, 9681479, 974100
MAR03748 | 3-methyl-2-oxobutyrate + CoA + NAD+ -> CO2 + isobutyryl-CoA + NADH | mitochondria | 1.2.1.25 | BCKDHB and TMEM91 and BCKDHA | -
MAR06417 | CoA + S-(2-methylpropanoyl)-dihydrolipoamide <-> dihydrolipoamide + isobutyryl-CoA | mitochondria | 2.3.1.168 | DBT | 9665099, 2699399, 9665099, 2699399
MAR03751 | isobutyryl-CoA + ubiquinone -> methacrylyl-CoA + ubiquinol | mitochondria | 1.3.8.1, 1.3.99.12 | ACADS or ACADSB | 12855692, 6401712, 6874697, 3597357
MAR03753 | H2O + methacrylyl-CoA -> 3-hydroxyisobutyryl-CoA | mitochondria | 4.2.1.17 | HADHA and EHHADH and ECHS1 | 10671535, 12467702
MAR03755 | 3-hydroxyisobutyryl-CoA + H2O -> 3-hydroxyisobutyrate + CoA + H+ | mitochondria | 3.1.2.4 | HIBCH | 11580916, 8188708
MAR03757 | 3-hydroxyisobutyrate + NAD+ -> 2-methyl-3-oxopropanoate + H+ + NADH | mitochondria | 1.1.1.31, 1.1.1.35 | HSD17B10 or HIBADH or HADH | 10329704, 10989433, 16466957, 16794601, 6773478, 8313870, 8687463
MAR03761 | 2-methyl-3-oxopropanoate + CoA + NAD+ -> (R)-methylmalonyl-CoA + H+ + NADH | mitochondria | 1.2.1.18 | ALDH6A1 | 10989432, 2768248
MAR03795 | 2-methyl-3-oxopropanoate + CoA + NAD+ -> CO2 + NADH + propanoyl-CoA | mitochondria | 1.2.1.27 | ALDH6A1 | 10989432, 1527093, 2768248, 8120000
MAR08088 | 2-methyl-3-oxopropanoate + glutamate <-> AKG + L-3-amino-isobutanoate | mitochondria | 2.6.1.22 | ABAT | -
MAR03778 | AKG + isoleucine -> 2-oxo-3-methylvalerate + glutamate | mitochondria | 2.6.1.42 | BCAT2 | 12234469, 12504794, 8938168, 9681479, 974100
MAR06419 | 2-oxo-3-methylvalerate + H+ + lipoamide -> CO2 + S-(2-methylbutanoyl)-dihydrolipoamide | mitochondria | 1.2.4.4 | BCKDHB and TMEM91 and BCKDHA | 11839747, 12387880, 15576032
MAR06420 | CoA + S-(2-methylbutanoyl)-dihydrolipoamide -> 2-methylbutyryl-CoA + dihydrolipoamide | mitochondria | 2.3.1.168 | DBT | 1943690
MAR03783 | 2-methylbutyryl-CoA + ubiquinone <-> tiglyl-CoA + ubiquinol | mitochondria | 1.3.8.1, 1.3.99.12 | ACADS or ACADSB | 6401712
MAR03785 | H2O + tiglyl-CoA -> (S)-3-hydroxy-2-methylbutyryl-CoA | mitochondria | 4.2.1.17 | HADHA and EHHADH and ECHS1 | 10671535, 12467702
MAR03823 | (S)-3-hydroxy-2-methylbutyryl-CoA + NAD+ <-> 2-methylacetoacetyl-CoA + H+ + NADH | mitochondria | 1.1.1.178, 1.1.1.35 | HSD17B10 or HADH | 10329704, 7639524, 8687463
Formation of 2-Methyl-3-Hydroxy-Butyrate | (S)-3-hydroxy-2-methylbutyryl-CoA + H2O -> CoA + H+ + 2-Methyl-3-Hydroxy-Butyrate | mitochondria | - | - | 10755375, 1861461, 8487503 Closed in the default model.
MAR03780 | 2-oxo-3-methylvalerate + CoA + NAD+ -> 2-methylbutyryl-CoA + CO2 + NADH | mitochondria | 1.2.1.25 | BCKDHB and TMEM91 and BCKDHA | -
MAR03792 | 2-methyl-3-oxopropanoate + glutamate <-> AKG + D-3-amino-isobutanoate | mitochondria | 2.6.1.22, 2.6.1.40 | AGXT2 or ABAT | 5773299
MAR03765 | AKG + leucine -> 4-methyl-2-oxopentanoate + glutamate | mitochondria | 2.6.1.42, 2.6.1.6 | BCAT2 | 12234469, 12504794, 8938168, 9681479, 974100
MAR06421 | 4-methyl-2-oxopentanoate + H+ + lipoamide -> CO2 + S-(3-methylbutanoyl)-dihydrolipoamide | mitochondria | 1.2.4.4 | BCKDHB and TMEM91 and BCKDHA | 11839747, 12387880, 15576032
MAR06422 | CoA + S-(3-methylbutanoyl)-dihydrolipoamide -> dihydrolipoamide + isovaleryl-CoA | mitochondria | 2.3.1.168 | DBT | 1943690
MAR03767 | 4-methyl-2-oxopentanoate + CoA + NAD+ -> CO2 + isovaleryl-CoA + NADH | mitochondria | 1.2.1.25 | BCKDHB and TMEM91 and BCKDHA | -
MAR03759 | 2-methyl-3-oxopropanoate + H2O + NAD+ -> 2 H+ + methylmalonate + NADH | mitochondria | 1.2.1.3, 1.2.3.1 | ALDH3A2 or ALDH2 or ALDH1B1 or AOX1 or ALDH9A1 or ALDH7A1 | 10947204, 10989432, 1527093, 16683190, 8120000, 8155713, 8634152, 9787093 Closed in the default model.
MAR06416 | 3-methyl-2-oxobutyrate + H+ + lipoamide -> CO2 + S-(2-methylpropanoyl)-dihydrolipoamide | mitochondria | 1.2.4.4 | BCKDHB and TMEM91 and BCKDHA | 11839747, 12387880, 15576032